Cardiolipin Biosynthesis CL(22:5(4Z,7Z,10Z,13Z,16Z)/20:4(5Z,8Z,11Z,14Z)/22:5(7Z,10Z,13Z,16Z,19Z)/18:2(9Z,12Z)) (SMP0072383, PW073399)

Organism: Mus musculus
Category: Metabolic

Reactions and transport
1. NADH + Dihydroxyacetone phosphate + Hydrogen Ion => NAD + Glycerol 3-phosphate; catalysed by Glycerol-3-phosphate dehydrogenase [NAD(+)], cytoplasmic (Gpd1)
2. Osbondoyl-CoA + Glycerol 3-phosphate => Coenzyme A + LPA(22:5(4Z,7Z,10Z,13Z,16Z)/0:0); catalysed by Glycerol-3-phosphate acyltransferase 1, mitochondrial (Gpam)
3. Arachidonyl-CoA + LPA(22:5(4Z,7Z,10Z,13Z,16Z)/0:0) => Coenzyme A + PA(22:5(4Z,7Z,10Z,13Z,16Z)/20:4(5Z,8Z,11Z,14Z)); catalysed by 1-acyl-sn-glycerol-3-phosphate acyltransferase epsilon (Agpat5)
4. Transport: PA(22:5(4Z,7Z,10Z,13Z,16Z)/20:4(5Z,8Z,11Z,14Z)) [Mitochondrial Outer Membrane] => PA(22:5(4Z,7Z,10Z,13Z,16Z)/20:4(5Z,8Z,11Z,14Z)) [Mitochondrial Inner Membrane]
5. Cytidine triphosphate + PA(22:5(4Z,7Z,10Z,13Z,16Z)/20:4(5Z,8Z,11Z,14Z)) => CDP-DG(22:5(4Z,7Z,10Z,13Z,16Z)/20:4(5Z,8Z,11Z,14Z)) + Pyrophosphate; catalysed by Phosphatidate cytidylyltransferase 2 (Cds2); EC 2.7.7.41
6. CDP-DG(22:5(4Z,7Z,10Z,13Z,16Z)/20:4(5Z,8Z,11Z,14Z)) + Glycerol 3-phosphate => Cytidine monophosphate + PGP(22:5(4Z,7Z,10Z,13Z,16Z)/20:4(5Z,8Z,11Z,14Z)); catalysed by CDP-diacylglycerol--glycerol-3-phosphate 3-phosphatidyltransferase, mitochondrial (Pgs1); EC 2.7.8.5
7. Water + PGP(22:5(4Z,7Z,10Z,13Z,16Z)/20:4(5Z,8Z,11Z,14Z)) => PG(22:5(4Z,7Z,10Z,13Z,16Z)/20:4(5Z,8Z,11Z,14Z)) + Phosphate; catalysed by Phosphatidylglycerophosphatase and protein-tyrosine phosphatase 1 (Ptpmt1)
8. CDP-DG(22:5(7Z,10Z,13Z,16Z,19Z)/18:2(9Z,12Z)) + PG(22:5(4Z,7Z,10Z,13Z,16Z)/20:4(5Z,8Z,11Z,14Z)) => Cytidine monophosphate + CL(22:5(4Z,7Z,10Z,13Z,16Z)/20:4(5Z,8Z,11Z,14Z)/22:5(7Z,10Z,13Z,16Z,19Z)/18:2(9Z,12Z)); catalysed by Cardiolipin synthase (CMP-forming) (Crls1)

Linked pathways
Glycolysis via Dihydroxyacetone phosphate

Proteins
Glycerol-3-phosphate acyltransferase 1, mitochondrial (Gpam, Q61586); Phosphatidylglycerophosphatase and protein-tyrosine phosphatase 1 (Ptpmt1, Q66GT5); CDP-diacylglycerol--glycerol-3-phosphate 3-phosphatidyltransferase, mitochondrial (Pgs1, Q8BHF7); Phosphatidate cytidylyltransferase 2 (Cds2, Q99L43); 1-acyl-sn-glycerol-3-phosphate acyltransferase epsilon (Agpat5, Q9D1E8); Cardiolipin synthase (CMP-forming) (Crls1, Q80ZM8); Glycerol-3-phosphate dehydrogenase [NAD(+)], cytoplasmic (Gpd1, P13707)

Metabolites
Arachidonyl-CoA; CDP-DG(22:5(4Z,7Z,10Z,13Z,16Z)/20:4(5Z,8Z,11Z,14Z)); CDP-DG(22:5(7Z,10Z,13Z,16Z,19Z)/18:2(9Z,12Z)); CL(22:5(4Z,7Z,10Z,13Z,16Z)/20:4(5Z,8Z,11Z,14Z)/22:5(7Z,10Z,13Z,16Z,19Z)/18:2(9Z,12Z)); Coenzyme A; Cytidine monophosphate; Cytidine triphosphate; Dihydroxyacetone phosphate; Glycerol 3-phosphate; Hydrogen Ion; LPA(22:5(4Z,7Z,10Z,13Z,16Z)/0:0); NAD; NADH; Osbondoyl-CoA; PA(22:5(4Z,7Z,10Z,13Z,16Z)/20:4(5Z,8Z,11Z,14Z)); PG(22:5(4Z,7Z,10Z,13Z,16Z)/20:4(5Z,8Z,11Z,14Z)); PGP(22:5(4Z,7Z,10Z,13Z,16Z)/20:4(5Z,8Z,11Z,14Z)); Phosphate; Pyrophosphate; Water

Description
Cardiolipin (CL) is an important component of the inner mitochondrial membrane where it constitutes about 20% of the total lipid composition. It is essential for the optimal function of numerous enzymes that are involved in mitochondrial energy metabolism (Wikipedia). Cardiolipin biosynthesis occurs mainly in the mitochondria, but there also exists an alternative synthesis route for CDP-diacylglycerol that takes place in the endoplasmic reticulum. This second route may supplement this pathway. All membrane-localized enzymes are coloured dark green in the image. First, dihydroxyacetone phosphate (or glycerone phosphate) from glycolysis is used by the cytosolic enzyme glycerol-3-phosphate dehydrogenase [NAD(+)] to synthesize sn-glycerol 3-phosphate. Second, the mitochondrial outer membrane enzyme glycerol-3-phosphate acyltransferase esterifies an acyl-group to the sn-1 position of sn-glycerol 3-phosphate to form 1-acyl-sn-glycerol 3-phosphate (lysophosphatidic acid or LPA). Third, the enzyme 1-acyl-sn-glycerol-3-phosphate acyltransferase converts LPA into phosphatidic acid (PA or 1,2-diacyl-sn-glycerol 3-phosphate) by esterifying an acyl-group to the sn-2 position of the glycerol backbone. PA is then transferred to the inner mitochondrial membrane to continue cardiolipin synthesis. Fourth, magnesium-dependent phosphatidate cytidylyltransferase catalyzes the conversion of PA into CDP-diacylglycerol. Fifth, CDP-diacylglycerol--glycerol-3-phosphate 3-phosphatidyltransferase synthesizes phosphatidylglycerophosphate (PGP). Sixth, phosphatidylglycerophosphatase and protein-tyrosine phosphatase dephosphorylates PGP to form phosphatidylglycerol (PG). Last, cardiolipin synthase catalyzes the synthesis of cardiolipin by transferring a phosphatidyl group from a second CDP-diacylglycerol to PG. It requires a divalent metal cation cofactor.